Renz2020 - GEM of Human alveolar macrophage with SARS-CoV-2 (MSBIDynamics/HMPV-Host-VBOF): beta-Alanine metabolism
Organism: an organism or community that the file does not name
7 reactions.
The model file names no subsystems; reactions are grouped by the subsystem or pathway that their identifiers have in BiGG, VMH, KEGG or MetaCyc, so a group may be only a fragment of its pathway.

- 1 3 Diaminopropane + H2O + O2 → Beta-Aminopropion aldehyde + Hydrogen peroxide + Ammonium in the cytoplasm. 1,3-Diaminopropane:oxygen oxidoreductase (deaminating), no gene assigned.
- Beta-Aminopropion aldehyde + H2O + NAD+ → ala-B + 2 H+ + NADH in the cytoplasm. Beta-Aminopropion aldehyde NAD+ oxidoreductase, no gene assigned.
- 3-Hydroxypropionyl-CoA + H2O → 3-Hydroxypropanoate + CoA + H+ in the cytoplasm. 3-hydroxyisobutyryl-CoA hydrolase (EC 3.1.2.4), no gene assigned.
- Beta-Aminopropion aldehyde + H2O + NAD+ → ala-B + 2 H+ + NADH in the mitochondrion. Beta-Aminopropion aldehyde:NAD+ oxidoreductase (m), no gene assigned.
- 2-Oxoglutarate + ala-B ⇌ glu-L + Malonate semialdehyde in the mitochondrion. 3-Aminopropanoate:2-oxoglutarate aminotransferase (m) (EC 2.6.1.55, 2.6.1.19), no gene assigned.
- H2O + Propenoyl-CoA → 3-Hydroxypropionyl-CoA in the mitochondrion. 3-Hydroxypropionyl-CoA hydro-lyase, mitochondria (EC 4.2.1.116, 4.2.1.17), no gene assigned.
- H2O + Propenoyl-CoA → 3-Hydroxypropionyl-CoA in the peroxisome. Propenoyl-CoA hydrolase (x) (EC 4.2.1.116, 4.2.1.17), no gene assigned.